Lactobacillus fermentum F-6 (Tjmoutinho/Lactobacillus): Butanoate metabolism
Organism: Limosilactobacillus fermentum
3 reactions and 2 genes.
The model file names no subsystems; reactions are grouped by the subsystem or pathway that their identifiers have in BiGG, VMH, KEGG or MetaCyc, so a group may be only a fragment of its pathway.

1. (R,R)-Butane-2,3-diol:NAD+ oxidoreductase (rxn02112_c), EC 1.1.1.4
   NAD + BDOH <=> NADH + H+ + ACTN  (cytosol)
   Genes: 767453_._3_._peg_._1634

2. (R)-Acetoin racemase (rxn02115_c), EC 5.1.2.4
   ACTN <=> (S)-Acetoin  (cytosol)
   Genes: 767453_._3_._peg_._1368

3. Acetoin:NAD+ oxidoreductase (rxn01685_c), EC 1.1.1.-, 1.1.1.304, 1.1.1.5
   NAD + ACTN <=> NADH + H+ + DTYL  (cytosol)
   Genes: 767453_._3_._peg_._1634